E. coli iJR904 (bioasp/meneco-pp): Methionine Metabolism
Organism: an organism or community that the file does not name
9 reactions.
The model file names no subsystems; reactions are grouped by the subsystem or pathway that their identifiers have in BiGG, VMH, KEGG or MetaCyc, so a group may be only a fragment of its pathway.

reaction | equation | compartment | EC | gene rule | PMID
4,5-dihydroxy-2,3-pentanedione cyclization (spontaneous) | 4,5-dihydroxy-2,3-pentanedione → (2R,4S)-2-methyl-2,4-dihydroxydihydrofuran-3-one | cytosol | - | - | -
Homocysteine Methyltransferase | hcys-L + S-Methyl-L-methionine → H+ + 2 met-L | cytosol | 2.1.1.10 | - | -
Methionine adenosyltransferase | ATP C10H12N5O13P3 + H2O + met-L → Diphosphate + Phosphate + S-Adenosyl-L-methionine | cytosol | 2.5.1.6 | - | -
Homocysteine S-methyltransferase | S-Adenosyl-L-methionine + hcys-L → H+ + met-L + S-Adenosyl-L-homocysteine | cytosol | 2.1.1, 2.1.1.10 | - | -
Methionine oxidation (spontaneous) | Hydrogen peroxide + met-L → metsox-S-L + H2O | cytosol | - | - | -
Methionine oxidation 2 (spontaneous) | Hydrogen peroxide + met-L → metsox-R-L + H2O | cytosol | - | - | -
L-methionine-R-sulfoxide reductase | metsox-R-L + Reduced thioredoxin → H2O + Oxidized thioredoxin + met-L | cytosol | 1.8.4.14 | - | -
Homoserine O-succinyltransferase | hom-L + Succinyl-CoA → O-Succinyl-L-homoserine + CoA | cytosol | 2.3.1.46 | - | -
Methionine synthase | 5-Methyltetrahydrofolate + hcys-L → H+ + 5,6,7,8-Tetrahydrofolate + met-L | cytosol | 2.1.1.13 | - | -